mycobacterial sulfolipid biosynthesis in an organism or community that the file does not name
Subsystem of B_fragilis_NCTC9343 (cumbof/muODE), a genome-scale metabolic model of an organism or community that the file does not name. It holds 6 reactions and 3 genes.

1. Dodecanoyl-[acyl-carrier-protein] hydrolase, EC 3.1.2.21
   H2O + Dodecanoyl-ACP => H+ + ACP + ddca  (cytosol)
   Genes: NC_003228_3_1211 or NC_003228_3_1995 or NC_003228_3_3795
   KEGG R04014; MetaNetX MNXR108591

2. fatty-acyl-ACP hydrolase, EC 3.1.2.14
   H2O + Decanoyl-ACP => H+ + ACP + Decanoate  (cytosol)
   KEGG R08158; MetaNetX MNXR111735

3. fatty-acyl-ACP hydrolase, EC 3.1.2.14
   H2O + Myristoyl-ACP => H+ + ACP + Myristic acid  (cytosol)
   KEGG R08159; MetaNetX MNXR111736

4. fatty-acyl-ACP hydrolase, EC 3.1.2.14
   H2O + Octanoyl-ACP => H+ + ACP + octanoate  (cytosol)
   KEGG R08157; MetaNetX MNXR111734

5. fatty-acyl-ACP hydrolase, EC 3.1.2.14
   H2O + Octadecanoyl-ACP => H+ + ACP + ocdca  (cytosol)

6. RXN-9548, EC 3.1.2.14
   H2O + Stearoyl-[acyl-carrier protein] => H+ + ACP + ocdca  (cytosol)